EMBL GEMs Rhodopseudomonas palustris CGA009: Nucleotide Metabolism
Organism: Rhodopseudomonas palustris CGA009
3 reactions and 3 genes.
The model file names no subsystems; reactions are grouped by the subsystem or pathway that their identifiers have in BiGG, VMH, KEGG or MetaCyc, so a group may be only a fragment of its pathway.

1. Adenylate kinase (Inorganic triphosphate), EC 2.7.4.3
   AMP + Inorganic triphosphate ⇌ ADP + Diphosphate  (cytosol)
   Genes: I8G32_RS16595 [WP_011158774_1]

2. CTP synthase  NH3, EC 6.3.4.2
   ATP + Ammonium + UTP → ADP + CTP + 2 H+ + Phosphate  (cytosol)
   Genes: I8G32_RS14855 [WP_011158435_1]

3. 5-Methylcytosine aminohydrolase, EC 3.5.4.1
   H+ + H2O + 5-Methylcytosine ⇌ Ammonium + Thymine  (cytosol)
   Genes: I8G32_RS05935 [WP_011156728_1]